The Consensus Genome-Scale Metabolic Model of Kluyveromyces marxianus (LabFisUFV/KmarxianusEthanol): Phenylalanine metabolism
Organism: Kluyveromyces marxianus
11 reactions and 18 genes.

reaction | equation | compartment | EC | gene rule | PMID
2-phenylacetamide amidohydrolase | 2-phenylacetamide + H2O => ammonium + phenylacetic acid | cytoplasm | 3.5.1.4 | KLMA_50328 or amdS [KLMA_20827] or amdS [KLMA_20834] or amdS [KLMA_80318] | -
Phenylacetaldehyde:NAD+ oxidoreductase | H2O + NAD + phenylacetaldehyde <=> 2 H+ + NADH + phenylacetic acid | cytoplasm | 1.2.1.5, 1.2.1.39 | ALD2 [KLMA_20673] or ALD4 [KLMA_50012] or ALD5 [KLMA_40404] or ALD6 [KLMA_10742] or aldA [KLMA_20672] | -
Aldehyde:NADP+ oxidoreductase | H2O + NADP(+) + phenylacetaldehyde <=> 2 H+ + NADPH + phenylacetic acid | cytoplasm | 1.2.1.5 | ALD2 [KLMA_20673] or ALD4 [KLMA_50012] or ALD5 [KLMA_40404] or ALD6 [KLMA_10742] or aldA [KLMA_20672] | -
L-Phenylalanine:2-oxoglutarate aminotransferase | 2-oxoglutarate + L-phenylalanine <=> keto-phenylpyruvate + L-glutamate | cytoplasm | 2.6.1.1, 2.6.1.5, 2.6.1.9, 2.6.1.57 | AAT1 [KLMA_20153] or AAT2 [KLMA_40083] or ARO8 [KLMA_20259] or ARO8 [KLMA_50151] | -
phenylpyruvate carboxy-lyase (phenylacetaldehyde-forming) | H+ + keto-phenylpyruvate => CO2 + phenylacetaldehyde | cytoplasm | 4.1.1.43, 4.1.1.- | ARO10 [KLMA_20597] | -
aldehyde dehydrogenase (2-phenylethanol, NAD) | H+ + NADH + phenylacetaldehyde => 2-phenylethanol + NAD | cytoplasm | - | ADH1 [KLMA_40102] or ADH2 [KLMA_40220] or ADH3 [KLMA_80306] or ADH4 [KLMA_20158] or SFA1 [KLMA_50315] | -
alcohol acetyltransferase (phenylethanol alcohol) | 2-phenylethanol + acetyl-CoA => CoA + phenethyl acetate | cytoplasm | - | ATF1 [KLMA_30203] | -
aldehyde dehydrogenase (2-phenylethanol, NADP) | H+ + NADPH + phenylacetaldehyde => 2-phenylethanol + NADP(+) | cytoplasm | - | ADH6 [KLMA_80339] | -
Phenylacetaldehyde:NAD+ oxidoreductase | H2O + NAD + phenylacetaldehyde <=> 2 H+ + NADH + phenylacetic acid | mitochondrion | 1.2.1.5, 1.2.1.39 | ALD2 [KLMA_20673] or ALD4 [KLMA_50012] or ALD5 [KLMA_40404] or ALD6 [KLMA_10742] or aldA [KLMA_20672] | -
Aldehyde:NADP+ oxidoreductase | H2O + NADP(+) + phenylacetaldehyde <=> 2 H+ + NADPH + phenylacetic acid | mitochondrion | 1.2.1.5 | ALD2 [KLMA_20673] or ALD4 [KLMA_50012] or ALD5 [KLMA_40404] or ALD6 [KLMA_10742] or aldA [KLMA_20672] | -
aldehyde dehydrogenase (2-phenylethanol, NAD) | H+ + NADH + phenylacetaldehyde => 2-phenylethanol + NAD | mitochondrion | - | ADH1 [KLMA_40102] or ADH2 [KLMA_40220] or ADH3 [KLMA_80306] or ADH4 [KLMA_20158] | -

Genes: KLMA_50328, amdS, ARO10, AAT1, AAT2, ARO8, ALD2, ALD4, ALD5, ALD6, aldA, ATF1, ADH1, ADH2, ADH3, ADH4, SFA1, ADH6